Fatty acid synthesis in an organism or community that the file does not name
Subsystem of P3_B3 (Mvgnu/glyclact), a genome-scale metabolic model of an organism or community that the file does not name. It holds 4 reactions and 4 genes.
The model file names no subsystems; reactions are grouped by the subsystem or pathway that their identifiers have in BiGG, VMH, KEGG or MetaCyc, so a group may be only a fragment of its pathway.

1. Fatty acid biosynthesis (n-C14:1) (FASC141ACP)
   Dodecanoyl-ACP (n-C12:0ACP) + 2 H+ + Malonyl-[acyl-carrier protein] + NADPH -> Acyl carrier protein + CO2 + H2O + NADP+ + Cis-tetradec-7-enoyl-[acyl-carrier protein] (n-C14:1)  (cytosol)
   Genes: (KONNABIK_00172 and KONNABIK_02870) or (KONNABIK_02870 and KONNABIK_03842)
   MetaNetX MNXR99417

2. B-ketoacyl synthetase (octadecanoate) (KAS13), EC 2.3.1.41
   Acetyl-CoA + 23 H+ + 8 Malonyl CoA + 16 NADPH -> 8 CO2 + 9 CoA + 7 H2O + 16 NADP+ + Octadecanoate (n-C18:0)  (cytosol)
   Genes: KONNABIK_00172 and KONNABIK_02867
   MetaNetX MNXR100911

3. B-ketoacyl synthetase (n-C18:1) (KAS17)
   Acetyl-CoA + 22 H+ + 8 Malonyl CoA + 15 NADPH -> 8 CO2 + 9 CoA + 7 H2O + 15 NADP+ + Octadecenoate (n-C18:1)  (cytosol)
   Genes: KONNABIK_00172 and KONNABIK_02867
   MetaNetX MNXR100915

4. B-ketoacyl synthetase (n-C16:1) (KAS7)
   Acetyl-CoA + 19 H+ + 7 Malonyl CoA + 13 NADPH -> 7 CO2 + 8 CoA + 6 H2O + Hexadecenoate (n-C16:1) + 13 NADP+  (cytosol)
   Genes: KONNABIK_00172 and KONNABIK_02867
   MetaNetX MNXR100923